Organism: Bos taurus
Category: Metabolic

Summary
A triglyceride (TG, triacylglycerol, TAG, or triacylglyceride) is an ester derived from glycerol and three fatty acids. Triglycerides are the main constituents of body fat in humans and other animals, as well as vegetable fat. They are also present in the blood to enable the bidirectional transference of adipose fat and blood glucose from the liver, and are a major component of human skin oils (Wikipedia). De novo biosynthesis of triglycerides is also known as the phosphatidic acid pathway, and it is mainly associated with the liver and adipose tissue. All membrane-localized enzymes are coloured dark green in the image. First, dihydroxyacetone phosphate (or glycerone phosphate) from glycolysis is used by the cytosolic enzyme glycerol-3-phosphate dehydrogenase [NAD(+)] to synthesize sn-glycerol 3-phosphate. Second, the mitochondrial outer membrane enzyme glycerol-3-phosphate acyltransferase esterifies an acyl-group to the sn-1 position of sn-glycerol 3-phosphate to form 1-acyl-sn-glycerol 3-phosphate (lysophosphatidic acid or LPA). The next three steps are localized to the endoplasmic reticulum membrane. The enzyme 1-acyl-sn-glycerol-3-phosphate acyltransferase converts LPA into phosphatidic acid (1,2-diacyl-sn-glycerol 3-phosphate) by esterifying an acyl-group to the sn-2 position of the glycerol backbone. Next, magnesium-dependent phosphatidate phosphatase catalyzes the conversion of phosphatidic acid into diacylglycerol. Last, the enzyme diacylglycerol O-acyltransferase synthesizes triacylglycerol from diacylglycerol and a fatty acyl-CoA.

Proteins
Glycerol-3-phosphate dehydrogenase [NAD(+)], cytoplasmic (GPD1, Q5EA88); Dihydroxyacetone phosphate acyltransferase (GNPAT, A4IF87); Lipin 1 (LPIN1, E1BPE8); Diacylglycerol O-acyltransferase 1 (DGAT1, Q8MK44); 1-acyl-sn-glycerol-3-phosphate acyltransferase alpha (AGPAT1, Q95JH2)

Metabolites
Adrenoyl-CoA; Coenzyme A; DG(14:0/22:4(7Z,10Z,13Z,16Z)/0:0); Dihydroxyacetone phosphate; Glycerol 3-phosphate; Hydrogen Ion; LPA(14:0/0:0); NAD; NADH; Nervonoyl-CoA; PA(14:0/22:4(7Z,10Z,13Z,16Z)); Phosphate; TG(14:0/22:4(7Z,10Z,13Z,16Z)/24:1(15Z)); Tetradecanoyl-CoA; Water

Reactions
1. NADH + Dihydroxyacetone phosphate + Hydrogen Ion => NAD + Glycerol 3-phosphate; enzyme: Glycerol-3-phosphate dehydrogenase [NAD(+)], cytoplasmic (GPD1)
2. Tetradecanoyl-CoA + Glycerol 3-phosphate => Coenzyme A + LPA(14:0/0:0); enzyme: Dihydroxyacetone phosphate acyltransferase (GNPAT)
3. Transport: LPA(14:0/0:0) [Mitochondrial Outer Membrane] => LPA(14:0/0:0) [Endoplasmic Reticulum Membrane]
4. LPA(14:0/0:0) + Adrenoyl-CoA => Coenzyme A + PA(14:0/22:4(7Z,10Z,13Z,16Z)); enzyme: 1-acyl-sn-glycerol-3-phosphate acyltransferase alpha (AGPAT1)
5. Water + PA(14:0/22:4(7Z,10Z,13Z,16Z)) => DG(14:0/22:4(7Z,10Z,13Z,16Z)/0:0) + Phosphate; enzyme: Lipin 1 (LPIN1)
6. Nervonoyl-CoA + DG(14:0/22:4(7Z,10Z,13Z,16Z)/0:0) => Coenzyme A + TG(14:0/22:4(7Z,10Z,13Z,16Z)/24:1(15Z)); enzyme: Diacylglycerol O-acyltransferase 1 (DGAT1)

Linked pathways
Glycolysis via Dihydroxyacetone phosphate

Pathway: De Novo Triacylglycerol Biosynthesis TG(14:0/22:4(7Z,10Z,13Z,16Z)/24:1(15Z)) (SMP0073071, PW074087)